Naphthalene degradation in Staphylococcus aureus M0200
Subsystem of AGORA2 Staphylococcus aureus M0200, a genome-scale metabolic model of Staphylococcus aureus M0200, version 2.01. It holds 3 reactions and 1 gene.

- 4-Hydroxymethylsalicylate + 2 H+ + NADH + O2 → 4-Hydroxymethylcatechol + CO2 + H2O + NAD+ in the cytosol. salicylate,NADH:oxygen oxidoreductase (EC 1.14.13.1), encoded by UGC_RS05410.
- 2 H+ + m-Cresotic acid + NADH + O2 → 4-Methylcatechol + CO2 + H2O + NAD+ in the cytosol. salicylate,NADH:oxygen oxidoreductase (EC 1.14.13.1), encoded by UGC_RS05410.
- 3-Methylsalicylate + 2 H+ + NADH + O2 → 3-Methylcatechol + CO2 + H2O + NAD+ in the cytosol. salicylate,NADH:oxygen oxidoreductase (EC 1.14.13.1), encoded by UGC_RS05410.